KBase model GCF_000023905.1: Amino sugar and nucleotide sugar metabolism
Organism: Leptotrichia buccalis C-1013-b
8 reactions and 9 genes.
The model file names no subsystems; reactions are grouped by the subsystem or pathway that their identifiers have in BiGG, VMH, KEGG or MetaCyc, so a group may be only a fragment of its pathway.

reaction | equation | compartment | EC | gene rule | PMID
rxn01484_c0: N-Acetyl-D-glucosamine-6-phosphate amidohydrolase | H2O + N-Acetyl-D-glucosamine 6-phosphate ⇌ Acetate + D-Glucosamine phosphate | cytosol | 3.5.1.25 | LEBU_RS10650 | -
rxn00552_c0: D-glucosamine-6-phosphate aminohydrolase (ketol isomerizing) | H2O + D-Glucosamine phosphate → NH3 + D-fructose-6-phosphate | cytosol | 3.5.99.6 | LEBU_RS10645 | -
rxn01485_c0: D-Glucosamine 1-phosphate 1,6-phosphomutase | D-Glucosamine1-phosphate ⇌ D-Glucosamine phosphate | cytosol | 5.4.2.10 | LEBU_RS10205 and LEBU_RS10400 | -
rxn02285_c0: UDP-N-acetylmuramate:NADP+ oxidoreductase | NADP + UDP-MurNAc ⇌ NADPH + H+ + UDP-N-acetylglucosamine enolpyruvate | cytosol | 1.1.1.158, 1.3.1.98 | LEBU_RS01060 | -
rxn00461_c0: Phosphoenolpyruvate:UDP-N-acetyl-D-glucosamine 1-carboxyvinyl-transferase | UDP-N-acetylglucosamine + Phosphoenolpyruvate ⇌ Phosphate + UDP-N-acetylglucosamine enolpyruvate | cytosol | 2.5.1.7 | LEBU_RS02475 | -
rxn03638_c0: Acetyl-CoA:D-glucosamine-1-phosphate N-acetyltransferase | Acetyl-CoA + D-Glucosamine1-phosphate → CoA + H+ + N-Acetyl-D-glucosamine1-phosphate | cytosol | 2.3.1.157 | LEBU_RS10010 | -
rxn00293_c0: UTP:N-acetyl-alpha-D-glucosamine-1-phosphate uridylyltransferase | UTP + N-Acetyl-D-glucosamine1-phosphate ⇌ PPi + UDP-N-acetylglucosamine | cytosol | 2.7.7.23 | LEBU_RS10010 | -
rxn00295_c0: UDP-N-acetyl-D-glucosamine 4-epimerase | UDP-N-acetylglucosamine ⇌ UDP-N-acetyl-D-galactosamine | cytosol | 5.1.3.2, 5.1.3.7 | LEBU_RS09625 and LEBU_RS02585 | -

Genes: LEBU_RS09625, LEBU_RS02585, LEBU_RS10650, LEBU_RS10645, LEBU_RS01060, LEBU_RS02475, LEBU_RS10010, LEBU_RS10205, LEBU_RS10400